Path2Models BMID000000141805: Naphthalene degradation
Organism: Streptococcus agalactiae serotype V (strain ATCC BAA-611 / 2603 V/R)
2 reactions and 3 genes.
The model assigns no subsystems; reactions are grouped by the KEGG pathway of their KEGG reaction, so a group may be only a fragment of its pathway. Arrows are two-way because the pipeline did not curate directions.

1. 1-hydroxymethylnaphthalene:NAD+ oxidoreductase, EC 1.1.1.1
   H(+) + NADH(2-) + 1-naphthaldehyde <=> (1-naphthyl)methanol + NAD(+)  (intracellular)
   Genes: SAG0053 or SAG0054 or SAG0428

2. (2-naphthyl)methanol:NAD+ oxidoreductase, EC 1.1.1.1, 1.1.1.90
   H(+) + NADH(2-) + 2-naphthaldehyde <=> (2-naphthyl)methanol + NAD(+)  (intracellular)
   Genes: SAG0053 or SAG0054 or SAG0428